Pathway: Glycolysis / Gluconeogenesis - Cedecea neteri M006
KEGG pathway cem00010
Organism: Cedecea neteri M006 (Prokaryotes > Bacteria > Enterobacteria > Cedecea)
Genes are placed on KEGG's reference pathway by orthology. The organism may not use every step.
Class: Metabolism > Carbohydrate metabolism

[Glycolysis (Embden-Meyerhof pathway), glucose => pyruvate (module M00001, complete in this genome)]
Step 1: alpha-D-Glucose => alpha-D-Glucose 6-phosphate. ATP + alpha-D-Glucose <=> ADP + alpha-D-Glucose 6-phosphate (R01786, EC 2.7.1.2). Catalysed by glucokinase: glk (LH23_22170).
Step 2: alpha-D-Glucose 6-phosphate <=> D-Fructose 6-phosphate (R13199, EC 5.3.1.9). Catalysed by glucose-6-phosphate isomerase: pgi (LH23_06605).
Step 3: D-Fructose 6-phosphate => D-Fructose 1,6-bisphosphate. ATP + D-Fructose 6-phosphate <=> ADP + D-Fructose 1,6-bisphosphate (R00756, EC 2.7.1.11). Catalysed by 6-phosphofructokinase 1: LH23_05705; 6-phosphofructokinase 2: LH23_14610.
Step 4: D-Fructose 1,6-bisphosphate <=> Glycerone phosphate + D-Glyceraldehyde 3-phosphate (R01068, EC 4.1.2.13). Catalysed by fructose-bisphosphate aldolase, class II: LH23_01795; fructose-bisphosphate aldolase, class I: LH23_20855.
Step 5: Glycerone phosphate <=> D-Glyceraldehyde 3-phosphate. D-Glyceraldehyde 3-phosphate <=> Glycerone phosphate (R01015, EC 5.3.1.1). Catalysed by triosephosphate isomerase (TIM): LH23_05720.
Step 6: D-Glyceraldehyde 3-phosphate <=> 3-Phospho-D-glyceroyl phosphate. D-Glyceraldehyde 3-phosphate + Orthophosphate + NAD+ <=> 3-Phospho-D-glyceroyl phosphate + NADH + H+ (R01061, EC 1.2.1.12). Catalysed by glyceraldehyde 3-phosphate dehydrogenase (phosphorylating): LH23_14400, LH23_18870.
Step 7: 3-Phospho-D-glyceroyl phosphate <=> 3-Phospho-D-glycerate. ATP + 3-Phospho-D-glycerate <=> ADP + 3-Phospho-D-glyceroyl phosphate (R01512, EC 2.7.2.3). Catalysed by phosphoglycerate kinase: LH23_01800.
Step 8: 3-Phospho-D-glycerate <=> 2-Phospho-D-glycerate. 2-Phospho-D-glycerate <=> 3-Phospho-D-glycerate (R01518, EC 5.4.2.11, 5.4.2.12). Catalysed by 2,3-bisphosphoglycerate-dependent phosphoglycerate mutase: gpmA (LH23_11795); 2,3-bisphosphoglycerate-independent phosphoglycerate mutase: LH23_05650; 2,3-bisphosphoglycerate-dependent phosphoglycerate mutase: LH23_08575.
Step 9: 2-Phospho-D-glycerate <=> Phosphoenolpyruvate. 2-Phospho-D-glycerate <=> Phosphoenolpyruvate + H2O (R00658, EC 4.2.1.11). Catalysed by enolase 1/2/3: eno (LH23_01145), LH23_18505.
Step 10: Phosphoenolpyruvate => Pyruvate. ATP + Pyruvate <=> ADP + Phosphoenolpyruvate (R00200, EC 2.7.1.40). Catalysed by pyruvate kinase: LH23_14840, LH23_19305.

[Gluconeogenesis, oxaloacetate => fructose-6P (module M00003, complete in this genome)]
Step 1: Oxaloacetate => Phosphoenolpyruvate. ATP + Oxaloacetate <=> ADP + Phosphoenolpyruvate + CO2 (R00341, EC 4.1.1.49). Catalysed by phosphoenolpyruvate carboxykinase (ATP): LH23_03820.
Step 2: Phosphoenolpyruvate <=> 2-Phospho-D-glycerate. Reaction R00658 (eno, LH23_18505), as in step 9 of module M00001.
Step 3: 2-Phospho-D-glycerate <=> 3-Phospho-D-glycerate. Reaction R01518 (gpmA, LH23_05650, LH23_08575), as in step 8 of module M00001.
Step 4: 3-Phospho-D-glycerate <=> 3-Phospho-D-glyceroyl phosphate. Reaction R01512 (LH23_01800), as in step 7 of module M00001.
Step 5: 3-Phospho-D-glyceroyl phosphate <=> D-Glyceraldehyde 3-phosphate. Reaction R01061 (LH23_14400, LH23_18870), as in step 6 of module M00001.
Step 6: D-Glyceraldehyde 3-phosphate <=> Glycerone phosphate. Reaction R01015 (LH23_05720), as in step 5 of module M00001.
Step 7: Glycerone phosphate + D-Glyceraldehyde 3-phosphate <=> D-Fructose 1,6-bisphosphate. Reaction R01068 (LH23_01795, LH23_20855), as in step 4 of module M00001.
Step 8: D-Fructose 1,6-bisphosphate => D-Fructose 6-phosphate. D-Fructose 1,6-bisphosphate + H2O <=> D-Fructose 6-phosphate + Orthophosphate (R00762, EC 3.1.3.11). Catalysed by fructose-1,6-bisphosphatase II: LH23_05740; fructose-1,6-bisphosphatase I: LH23_07860.

[Pyruvate oxidation, pyruvate => acetyl-CoA (module M00307, complete in this genome)]
Step 1: Pyruvate + Thiamin diphosphate => 2-(alpha-Hydroxyethyl)thiamine diphosphate. Pyruvate + Thiamin diphosphate <=> 2-(alpha-Hydroxyethyl)thiamine diphosphate + CO2 (R00014, EC 1.2.4.1). Catalysed by pyruvate dehydrogenase E1 component: aceE (LH23_09060).
Step 2: 2-(alpha-Hydroxyethyl)thiamine diphosphate + Enzyme N6-(lipoyl)lysine <=> [Dihydrolipoyllysine-residue acetyltransferase] S-acetyldihydrolipoyllysine + Thiamin diphosphate (R03270, EC 1.2.4.1). Catalysed by pyruvate dehydrogenase E1 component: aceE.
Step 3: [Dihydrolipoyllysine-residue acetyltransferase] S-acetyldihydrolipoyllysine <=> Acetyl-CoA + Enzyme N6-(dihydrolipoyl)lysine. Acetyl-CoA + Enzyme N6-(dihydrolipoyl)lysine <=> CoA + [Dihydrolipoyllysine-residue acetyltransferase] S-acetyldihydrolipoyllysine (R02569, EC 2.3.1.12). Catalysed by pyruvate dehydrogenase E2 component (dihydrolipoyllysine-residue acetyltransferase): aceF (LH23_09065).
* Alternative to steps 1-3: Pyruvate => Acetyl-CoA. Pyruvate + CoA + NAD+ <=> Acetyl-CoA + CO2 + NADH + H+ (R00209, EC 1.2.1.104). Catalysed by pyruvate dehydrogenase E1 component: aceE; dihydrolipoyl dehydrogenase: LH23_09070; pyruvate dehydrogenase E2 component (dihydrolipoyllysine-residue acetyltransferase): aceF. Alternatively: 2 Reduced ferredoxin + Acetyl-CoA + CO2 + 2 H+ <=> 2 Oxidized ferredoxin + Pyruvate + CoA (R01196, EC 1.2.7.1). Catalysed by pyruvate-ferredoxin/flavodoxin oxidoreductase: LH23_16365. Alternatively: Pyruvate + CoA + Oxidized flavodoxin <=> Acetyl-CoA + CO2 + Reduced flavodoxin (R10866, EC 1.2.8.1). Catalysed by pyruvate-ferredoxin/flavodoxin oxidoreductase: LH23_16365.
Step 4: Enzyme N6-(dihydrolipoyl)lysine <=> Enzyme N6-(lipoyl)lysine. Enzyme N6-(dihydrolipoyl)lysine + NAD+ <=> Enzyme N6-(lipoyl)lysine + NADH + H+ (R07618, EC 1.8.1.4). Catalysed by dihydrolipoyl dehydrogenase: LH23_09070.

[Further reactions]
* alpha-D-Glucose <=> beta-D-Glucose (R01602, EC 5.1.3.3). Catalysed by aldose 1-epimerase: galM (LH23_11800), LH23_23295.
* beta-D-Glucose => beta-D-Glucose 6-phosphate. ATP + beta-D-Glucose <=> ADP + beta-D-Glucose 6-phosphate (R01600, EC 2.7.1.2). Catalysed by glucokinase: glk.
* alpha-D-Glucose 6-phosphate <=> beta-D-Glucose 6-phosphate (R02739, EC 5.1.3.15, 5.3.1.9). Catalysed by glucose-6-phosphate 1-epimerase: LH23_14395; glucose-6-phosphate isomerase: pgi.
* alpha-D-Glucose 6-phosphate <=> beta-D-Fructose 6-phosphate (R02740, EC 5.3.1.9). Catalysed by glucose-6-phosphate isomerase: pgi.
* Pyruvate <=> Phosphoenolpyruvate. ATP + Pyruvate + H2O <=> AMP + Phosphoenolpyruvate + Orthophosphate (R00199, EC 2.7.9.2). Catalysed by pyruvate, water dikinase: LH23_14740.
* Acetate => Acetyl-CoA. ATP + Acetate + CoA <=> AMP + Diphosphate + Acetyl-CoA (R00235, EC 6.2.1.1). Catalysed by acetyl-CoA synthetase: LH23_06870.
* Acetaldehyde <=> Acetate. Acetaldehyde + NAD+ + H2O <=> Acetate + NADH + H+ (R00710, EC 1.2.1.3). Catalysed by aldehyde dehydrogenase (NAD+): LH23_16295.
* Acetaldehyde <=> Acetate. Acetaldehyde + NADP+ + H2O <=> Acetate + NADPH + H+ (R00711, EC 1.2.1.-). Catalysed by aldehyde dehydrogenase: LH23_04430.
* Ethanol <=> Acetaldehyde. Ethanol + NADP+ <=> Acetaldehyde + NADPH + H+ (R00746, EC 1.1.1.2). Catalysed by alcohol/geraniol dehydrogenase (NADP+): LH23_02525.
* Ethanol <=> Acetaldehyde. Ethanol + NAD+ <=> Acetaldehyde + NADH + H+ (R00754, EC 1.1.1.1). Catalysed by S-(hydroxymethyl)glutathione dehydrogenase / alcohol dehydrogenase: LH23_16225; acetaldehyde dehydrogenase / alcohol dehydrogenase: LH23_18425.
* D-Glucose 1-phosphate => alpha-D-Glucose. D-Glucose 1-phosphate + H2O <=> alpha-D-Glucose + Orthophosphate (R00947, EC 3.1.3.10). Catalysed by glucose-1-phosphatase: LH23_13255; glucose-1-phosphatase: LH23_05440.
* D-Glucose 1-phosphate <=> alpha-D-Glucose 6-phosphate (R00959, EC 5.4.2.2). Catalysed by phosphoglucomutase: LH23_11590.
* D-Glucose => alpha-D-Glucose 6-phosphate. Protein N(pi)-phospho-L-histidine + D-Glucose <=> Protein histidine + alpha-D-Glucose 6-phosphate (R02738, EC 2.7.1.199). Catalysed by sugar PTS system EIIA component: LH23_22310; glucose PTS system EIICB or EIICBA component: LH23_13755; maltose/glucose PTS system EIICB component: LH23_15175; glucose PTS system EIICBA or EIICB component: LH23_10925.
* Salicin => Salicin 6-phosphate. Protein N(pi)-phospho-L-histidine + Salicin <=> Protein histidine + Salicin 6-phosphate (R04394, EC 2.7.1.-). Catalysed by beta-glucoside (arbutin/salicin/cellobiose) PTS system EIICB component: LH23_20935; sugar PTS system EIIA component: LH23_22310.
* Salicin 6-phosphate => beta-D-Glucose 6-phosphate. Salicin 6-phosphate + H2O <=> Salicyl alcohol + beta-D-Glucose 6-phosphate (R05134, EC 3.2.1.86). Catalysed by 6-phospho-beta-glucosidase: LH23_13340, LH23_15370; 6-phospho-beta-glucosidase: LH23_01665, LH23_07070, LH23_08250, LH23_12015, LH23_14900, LH23_20930.
* Arbutin => Arbutin 6-phosphate. Protein N(pi)-phospho-L-histidine + Arbutin <=> Protein histidine + Arbutin 6-phosphate (R05132, EC 2.7.1.-). Catalysed by beta-glucoside (arbutin/salicin/cellobiose) PTS system EIICB component: LH23_20935; sugar PTS system EIIA component: LH23_22310.
* Arbutin 6-phosphate => beta-D-Glucose 6-phosphate. Arbutin 6-phosphate + H2O <=> Hydroquinone + beta-D-Glucose 6-phosphate (R05133, EC 3.2.1.86). Catalysed by 6-phospho-beta-glucosidase: LH23_13340, LH23_15370; 6-phospho-beta-glucosidase: LH23_01665, LH23_07070, LH23_08250, LH23_12015, LH23_14900, LH23_20930.

[Modules complete in this genome]
* Glycolysis, core module involving three-carbon compounds (M00002)
* Gluconeogenesis, oxaloacetate => fructose-6P (M00003)
* Glycolysis (Embden-Meyerhof pathway), glucose => pyruvate (M00001)
* Pyruvate oxidation, pyruvate => acetyl-CoA (M00307)
